Cardiolipin Biosynthesis CL(13:0/a-17:0/a-17:0/22:0) (SMP0196835)

Organism: Homo sapiens
Category: Metabolic

Description
Cardiolipin (CL) is an important component of the inner mitochondrial membrane where it constitutes about 20% of the total lipid composition. It is essential for the optimal function of numerous enzymes that are involved in mitochondrial energy metabolism (Wikipedia). Cardiolipin biosynthesis occurs mainly in the mitochondria, but there also exists an alternative synthesis route for CDP-diacylglycerol that takes place in the endoplasmic reticulum. This second route may supplement this pathway. All membrane-localized enzymes are coloured dark green in the image. First, dihydroxyacetone phosphate (or glycerone phosphate) from glycolysis is used by the cytosolic enzyme glycerol-3-phosphate dehydrogenase [NAD(+)] to synthesize sn-glycerol 3-phosphate. Second, the mitochondrial outer membrane enzyme glycerol-3-phosphate acyltransferase esterifies an acyl-group to the sn-1 position of sn-glycerol 3-phosphate to form 1-acyl-sn-glycerol 3-phosphate (lysophosphatidic acid or LPA). Third, the enzyme 1-acyl-sn-glycerol-3-phosphate acyltransferase converts LPA into phosphatidic acid (PA or 1,2-diacyl-sn-glycerol 3-phosphate) by esterifying an acyl-group to the sn-2 position of the glycerol backbone. PA is then transferred to the inner mitochondrial membrane to continue cardiolipin synthesis. Fourth, magnesium-dependent phosphatidate cytidylyltransferase catalyzes the conversion of PA into CDP-diacylglycerol. Fifth, CDP-diacylglycerol--glycerol-3-phosphate 3-phosphatidyltransferase synthesizes phosphatidylglycerophosphate (PGP). Sixth, phosphatidylglycerophosphatase and protein-tyrosine phosphatase dephosphorylates PGP to form phosphatidylglycerol (PG). Last, cardiolipin synthase catalyzes the synthesis of cardiolipin by transferring a phosphatidyl group from a second CDP-diacylglycerol to PG. It requires a divalent metal cation cofactor.

References
PMID 16678169, PMID 21173190, PMID 22409430, PMID 16460752, PMID 24549054, PMID 7772607, PMID 14702039, PMID 17974005